Biosynthesis of secondary metabolites - Thermoplasmatales archaeon BRNA1
KEGG pathway tar01110
Organism: Thermoplasmatales archaeon BRNA1 (Prokaryotes > Archaea > Thermoplasmatota > unclassified Thermoplasmatales)
Projected from a reference pathway through KEGG orthologs, so not all of it need apply to this organism.
Only part of this genome's gene assignments is listed here.
Class: Pathway map

Reactions
- Acetyl-CoA <=> Acetoacetyl-CoA. 2 Acetyl-CoA <=> CoA + Acetoacetyl-CoA (R00238, EC 2.3.1.9). Catalysed by acetyl-CoA C-acetyltransferase: TALC_00595, TALC_01574.
- (R)-Mevalonate <=> (R)-5-Phosphomevalonate. ATP + (R)-Mevalonate <=> ADP + (R)-5-Phosphomevalonate (R02245, EC 2.7.1.36). Catalysed by mevalonate kinase: TALC_00436.
- Pyruvate <=> (S)-2-Acetolactate. (S)-2-Acetolactate + CO2 <=> 2 Pyruvate (R00226, EC 2.2.1.6). Catalysed by acetolactate synthase I/II/III large subunit: TALC_01409; acetolactate synthase I/III small subunit: TALC_00065.
- 2-Oxobutanoate <=> (S)-2-Aceto-2-hydroxybutanoate. Pyruvate + 2-Oxobutanoate <=> (S)-2-Aceto-2-hydroxybutanoate + CO2 (R08648, EC 2.2.1.6). Catalysed by acetolactate synthase I/II/III large subunit: TALC_01409; acetolactate synthase I/III small subunit: TALC_00065.
- 3-(Imidazol-4-yl)-2-oxopropyl phosphate <=> L-Histidinol phosphate. L-Histidinol phosphate + 2-Oxoglutarate <=> 3-(Imidazol-4-yl)-2-oxopropyl phosphate + L-Glutamate (R03243, EC 2.6.1.9). Catalysed by histidinol-phosphate aminotransferase: TALC_00550.
- L-Histidinol <=> L-Histidinal. L-Histidinol + NAD+ <=> L-Histidinal + NADH + H+ (R03012, EC 1.1.1.23). Catalysed by histidinol dehydrogenase: TALC_00752.
- L-Histidinal <=> L-Histidine. L-Histidinal + H2O + NAD+ <=> L-Histidine + NADH + H+ (R01163, EC 1.1.1.23). Catalysed by histidinol dehydrogenase: TALC_00752.
- Glycolate + Oxygen <=> Glyoxylate + Hydrogen peroxide (R00475, EC 1.1.3.15). Catalysed by glycolate dehydrogenase FAD-linked subunit: TALC_00487, TALC_01288.
- FMN <=> FAD. ATP + FMN <=> Diphosphate + FAD (R00161, EC 2.7.7.2). Catalysed by FAD synthetase: TALC_00702.
- Demethylmenaquinol <=> Menaquinol. Demethylmenaquinol + S-Adenosyl-L-methionine <=> Menaquinol + S-Adenosyl-L-homocysteine (R09736, EC 2.1.1.163). Catalysed by demethylmenaquinone methyltransferase / 2-methoxy-6-polyprenyl-1,4-benzoquinol methylase: TALC_01106.
- 2-Methoxy-6-all-trans-polyprenyl-1,4-benzoquinol <=> 5-Methoxy-2-methyl-3-(all-trans-polyprenyl)benzene-1,4-diol. S-Adenosyl-L-methionine + 2-Methoxy-6-all-trans-polyprenyl-1,4-benzoquinol <=> S-Adenosyl-L-homocysteine + 5-Methoxy-2-methyl-3-(all-trans-polyprenyl)benzene-1,4-diol (R09737, EC 2.1.1.201). Catalysed by demethylmenaquinone methyltransferase / 2-methoxy-6-polyprenyl-1,4-benzoquinol methylase: TALC_01106.
- L-Aspartate <=> 4-Phospho-L-aspartate. ATP + L-Aspartate <=> ADP + 4-Phospho-L-aspartate (R00480, EC 2.7.2.4). Catalysed by aspartate kinase: TALC_01399.
- 2,3,4,5-Tetrahydrodipicolinate <=> LL-2,6-Diaminoheptanedioate. LL-2,6-Diaminoheptanedioate + 2-Oxoglutarate <=> 2,3,4,5-Tetrahydrodipicolinate + L-Glutamate + H2O (R07613, EC 2.6.1.83). Catalysed by LL-diaminopimelate aminotransferase: TALC_01402.
- Phosphoenolpyruvate <=> 3-Phosphonopyruvate (R00661, EC 5.4.2.9). Catalysed by phosphoenolpyruvate phosphomutase / 2-hydroxyethylphosphonate cytidylyltransferase: TALC_00083.
- 2-Hydroxyethylphosphonate <=> Cytidine 5'-{[hydroxy(2-hydroxyethyl)phosphonoyl]phosphate}. 2-Hydroxyethylphosphonate + CTP <=> Cytidine 5'-{[hydroxy(2-hydroxyethyl)phosphonoyl]phosphate} + Diphosphate (R12498, EC 2.7.7.104). Catalysed by phosphoenolpyruvate phosphomutase / 2-hydroxyethylphosphonate cytidylyltransferase: TALC_00083.
- Carbamoyl phosphate <=> L-Citrulline. Carbamoyl phosphate + L-Ornithine <=> Orthophosphate + L-Citrulline (R01398, EC 2.1.3.3). Catalysed by ornithine carbamoyltransferase: TALC_00466.
- Chorismate <=> Anthranilate. Chorismate + Ammonia <=> Anthranilate + Pyruvate + H2O (R00985, EC 4.1.3.27). Catalysed by anthranilate synthase component II: TALC_01435.
- Chorismate <=> Anthranilate. Chorismate + L-Glutamine <=> Anthranilate + Pyruvate + L-Glutamate (R00986, EC 4.1.3.27). Catalysed by anthranilate synthase component II: TALC_01435.
- L-Homoserine <=> O-Phospho-L-homoserine. ATP + L-Homoserine <=> ADP + O-Phospho-L-homoserine (R01771, EC 2.7.1.39). Catalysed by homoserine kinase: TALC_00598.
- D-Glucose 1-phosphate <=> dTDP-glucose. dTTP + D-Glucose 1-phosphate <=> Diphosphate + dTDP-glucose (R02328, EC 2.7.7.24). Catalysed by glucose-1-phosphate thymidylyltransferase: TALC_00584.
- Phenylpyruvate <=> L-Phenylalanine. L-Phenylalanine + 2-Oxoglutarate <=> Phenylpyruvate + L-Glutamate (R00694, EC 2.6.1.9). Catalysed by histidinol-phosphate aminotransferase: TALC_00550.
- 3-Methyl-2-oxobutanoic acid + Acetyl-CoA <=> alpha-Isopropylmalate. alpha-Isopropylmalate + CoA <=> Acetyl-CoA + 3-Methyl-2-oxobutanoic acid + H2O (R01213, EC 2.3.3.13). Catalysed by 2-isopropylmalate synthase: TALC_00615.
- Acetate <=> Acetyl-CoA. ATP + Acetate + CoA <=> AMP + Diphosphate + Acetyl-CoA (R00235, EC 6.2.1.1). Catalysed by acetyl-CoA synthetase: TALC_00351.
- Glycerone phosphate <=> sn-Glycerol 1-phosphate. sn-Glycerol 1-phosphate + NAD+ <=> Glycerone phosphate + NADH + H+ (R05679, EC 1.1.1.261). Catalysed by glycerol-1-phosphate dehydrogenase [NAD(P)+]: TALC_00609.
- 2,3-Bis-(O-geranylgeranyl)-sn-glycerol 1-phosphate <=> CDP-2,3-bis-(O-geranylgeranyl)-sn-glycerol. CTP + 2,3-Bis-(O-geranylgeranyl)-sn-glycerol 1-phosphate <=> Diphosphate + CDP-2,3-bis-(O-geranylgeranyl)-sn-glycerol (R08966, EC 2.7.7.67). Catalysed by CDP-2,3-bis-(O-geranylgeranyl)-sn-glycerol synthase: TALC_00225.
- Glycerone phosphate <=> sn-Glycerol 1-phosphate. sn-Glycerol 1-phosphate + NADP+ <=> Glycerone phosphate + NADPH + H+ (R05680, EC 1.1.1.261). Catalysed by glycerol-1-phosphate dehydrogenase [NAD(P)+]: TALC_00609.
- Pyruvate <=> Phosphoenolpyruvate. ATP + Pyruvate + H2O <=> AMP + Phosphoenolpyruvate + Orthophosphate (R00199, EC 2.7.9.2). Catalysed by pyruvate, water dikinase: TALC_01169.
- Pyruvate <=> Acetyl-CoA. 2 Reduced ferredoxin + Acetyl-CoA + CO2 + 2 H+ <=> 2 Oxidized ferredoxin + Pyruvate + CoA (R01196, EC 1.2.7.1, 1.2.7.11). Catalysed by pyruvate ferredoxin oxidoreductase alpha subunit: TALC_01166; pyruvate ferredoxin oxidoreductase beta subunit: TALC_01165; pyruvate ferredoxin oxidoreductase delta subunit: TALC_01167; pyruvate ferredoxin oxidoreductase gamma subunit: TALC_01168; 2-oxoglutarate/2-oxoacid ferredoxin oxidoreductase subunit alpha: TALC_00345; 2-oxoglutarate/2-oxoacid ferredoxin oxidoreductase subunit beta: TALC_00344.
- L-Tyrosine <=> 3-(4-Hydroxyphenyl)pyruvate. L-Tyrosine + 2-Oxoglutarate <=> 3-(4-Hydroxyphenyl)pyruvate + L-Glutamate (R00734, EC 2.6.1.9). Catalysed by histidinol-phosphate aminotransferase: TALC_00550.
- 2-Oxoglutarate <=> Succinyl-CoA. 2 Reduced ferredoxin + Succinyl-CoA + CO2 + 2 H+ <=> 2 Oxidized ferredoxin + 2-Oxoglutarate + CoA (R01197, EC 1.2.7.11, 1.2.7.3). Catalysed by 2-oxoglutarate/2-oxoacid ferredoxin oxidoreductase subunit alpha: TALC_00345; 2-oxoglutarate/2-oxoacid ferredoxin oxidoreductase subunit beta: TALC_00344.
- 3-Phospho-D-glycerate <=> 3-Phosphonooxypyruvate. 3-Phospho-D-glycerate + NAD+ <=> 3-Phosphonooxypyruvate + NADH + H+ (R01513, EC 1.1.1.95). Catalysed by D-3-phosphoglycerate dehydrogenase / 2-oxoglutarate reductase: TALC_00177.
- L-Serine <=> O-Phospho-L-serine. O-Phospho-L-serine + H2O <=> L-Serine + Orthophosphate (R00582, EC 3.1.3.3). Catalysed by phosphoserine phosphatase: TALC_01501.
- 2-Phospho-D-glycerate <=> 3-Phospho-D-glycerate (R01518, EC 5.4.2.12). Catalysed by 2,3-bisphosphoglycerate-independent phosphoglycerate mutase: TALC_00533.
- 2-Polyprenyl-6-methoxy-1,4-benzoquinone <=> 2-Polyprenyl-3-methyl-6-methoxy-1,4-benzoquinone. 2-Polyprenyl-6-methoxy-1,4-benzoquinone + S-Adenosyl-L-methionine <=> 2-Polyprenyl-3-methyl-6-methoxy-1,4-benzoquinone + S-Adenosyl-L-homocysteine (R08774). Catalysed by demethylmenaquinone methyltransferase / 2-methoxy-6-polyprenyl-1,4-benzoquinol methylase: TALC_01106.
- D-Fructose 1,6-bisphosphate <=> Glycerone phosphate + D-Glyceraldehyde 3-phosphate (R01068, EC 4.1.2.13). Catalysed by fructose 1,6-bisphosphate aldolase/phosphatase: TALC_00681; fructose-bisphosphate aldolase / 2-amino-3,7-dideoxy-D-threo-hept-6-ulosonate synthase: TALC_00670.
- D-Ribose 5-phosphate <=> 5-Phospho-alpha-D-ribose 1-diphosphate. ATP + D-Ribose 5-phosphate <=> AMP + 5-Phospho-alpha-D-ribose 1-diphosphate (R01049, EC 2.7.6.1). Catalysed by ribose-phosphate pyrophosphokinase: TALC_00147.
- D-Fructose 6-phosphate <=> D-Fructose 1,6-bisphosphate. D-Fructose 1,6-bisphosphate + H2O <=> D-Fructose 6-phosphate + Orthophosphate (R00762, EC 3.1.3.11). Catalysed by fructose 1,6-bisphosphate aldolase/phosphatase: TALC_00681.
- L-Aspartate 4-semialdehyde + 6-Deoxy-5-ketofructose 1-phosphate <=> 2-Amino-3,7-dideoxy-D-threo-hept-6-ulosonic acid. L-Aspartate 4-semialdehyde + 6-Deoxy-5-ketofructose 1-phosphate <=> 2-Amino-3,7-dideoxy-D-threo-hept-6-ulosonic acid + Hydroxypyruvaldehyde phosphate (R08568, EC 2.2.1.10). Catalysed by fructose-bisphosphate aldolase / 2-amino-3,7-dideoxy-D-threo-hept-6-ulosonate synthase: TALC_00670.
- 15,17(3)-Seco-F430-17(3)-acid <=> Coenzyme F430. 15,17(3)-Seco-F430-17(3)-acid + ATP <=> Coenzyme F430 + ADP + Orthophosphate (R11629, EC 6.4.1.9). Catalysed by coenzyme F430 synthetase: TALC_01252.
- L-Arginine <=> Agmatine. L-Arginine <=> Agmatine + CO2 (R00566, EC 4.1.1.19). Catalysed by arginine decarboxylase: TALC_01282.
- Isocitrate <=> 2-Oxoglutarate. Isocitrate + NAD+ <=> 2-Oxoglutarate + CO2 + NADH + H+ (R00709, EC 1.1.1.41). Catalysed by isocitrate dehydrogenase (NAD+): TALC_00573.
- (S)-Malate <=> Fumarate. (S)-Malate <=> Fumarate + H2O (R01082, EC 4.2.1.2). Catalysed by fumarate hydratase subunit alpha: TALC_01554; fumarate hydratase subunit beta: TALC_01553.
- L-Homoserine <=> O-Succinyl-L-homoserine. Succinyl-CoA + L-Homoserine <=> CoA + O-Succinyl-L-homoserine (R01777, EC 2.3.1.46). Catalysed by homoserine O-succinyltransferase/O-acetyltransferase: TALC_00650.
- N-Acetylornithine <=> N-Acetyl-L-glutamate 5-semialdehyde. N-Acetylornithine + 2-Oxoglutarate <=> N-Acetyl-L-glutamate 5-semialdehyde + L-Glutamate (R02283, EC 2.6.1.11). Catalysed by acetylornithine/N-succinyldiaminopimelate aminotransferase: TALC_00632.
- 5-Phosphoribosylamine <=> 5'-Phosphoribosylglycinamide. ATP + 5-Phosphoribosylamine + Glycine <=> ADP + Orthophosphate + 5'-Phosphoribosylglycinamide (R04144, EC 6.3.4.13). Catalysed by phosphoribosylamine---glycine ligase: TALC_01510.
- 5'-Phosphoribosylglycinamide <=> 5'-Phosphoribosyl-N-formylglycinamide. 10-Formyltetrahydrofolate + 5'-Phosphoribosylglycinamide <=> Tetrahydrofolate + 5'-Phosphoribosyl-N-formylglycinamide (R04325, EC 2.1.2.2). Catalysed by phosphoribosylglycinamide formyltransferase 1: TALC_01418.
- 5'-Phosphoribosyl-N-formylglycinamide <=> 2-(Formamido)-N1-(5'-phosphoribosyl)acetamidine. ATP + 5'-Phosphoribosyl-N-formylglycinamide + L-Glutamine + H2O <=> ADP + Orthophosphate + 2-(Formamido)-N1-(5'-phosphoribosyl)acetamidine + L-Glutamate (R04463, EC 6.3.5.3). Catalysed by phosphoribosylformylglycinamidine synthase subunit PurS: TALC_00150.
- 2-(Formamido)-N1-(5'-phosphoribosyl)acetamidine <=> Aminoimidazole ribotide. ATP + 2-(Formamido)-N1-(5'-phosphoribosyl)acetamidine <=> ADP + Orthophosphate + Aminoimidazole ribotide (R04208, EC 6.3.3.1). Catalysed by phosphoribosylformylglycinamidine cyclo-ligase: TALC_01540.
- 1-(5'-Phosphoribosyl)-5-amino-4-(N-succinocarboxamide)-imidazole <=> 1-(5'-Phosphoribosyl)-5-amino-4-imidazolecarboxamide. 1-(5'-Phosphoribosyl)-5-amino-4-(N-succinocarboxamide)-imidazole <=> Fumarate + 1-(5'-Phosphoribosyl)-5-amino-4-imidazolecarboxamide (R04559, EC 4.3.2.2). Catalysed by adenylosuccinate lyase: TALC_00921.
- 2-Octaprenyl-6-methoxy-1,4-benzoquinone <=> 2-Octaprenyl-3-methyl-6-methoxy-1,4-benzoquinone. 2-Octaprenyl-6-methoxy-1,4-benzoquinone + S-Adenosyl-L-methionine <=> 2-Octaprenyl-3-methyl-6-methoxy-1,4-benzoquinone + S-Adenosyl-L-homocysteine (R04990). Catalysed by demethylmenaquinone methyltransferase / 2-methoxy-6-polyprenyl-1,4-benzoquinol methylase: TALC_01106.

Modules complete in this genome
- Lysine biosynthesis, DAP aminotransferase pathway, aspartate => lysine (M00527)
- Valine/isoleucine biosynthesis, pyruvate => valine / 2-oxobutanoate => isoleucine (M00019)
- Tryptophan biosynthesis, chorismate => tryptophan (M00023)
- C5 isoprenoid biosynthesis, mevalonate pathway, archaea (M00849)
